Roseibacterium-elongatum (paromita98/RECONSTRUCTION-OF-GENOME-SCALE-METABOLIC-MODEL): S-adenosyl-L-methionine salvage I
Organism: Roseicyclus elongatus
4 reactions and 1 gene.

reaction | equation | compartment | EC | gene rule | PMID
rxn03052_c0: 5-Methyltetrahydropteroyltri-L-glutamate:L-homocysteine S-methyltransferase | Homocysteine + 5-Methyltetrahydropteroyltri-L-glutamate => L-Methionine + Tetrahydropteroyltri-L-glutamate | cytosol | 2.1.1.14 | - | -
rxn00126_c0: ATP:L-methionine S-adenosyltransferase | H2O + ATP + L-Methionine => PPi + Phosphate + H+ + S-Adenosyl-L-methionine | cytosol | 2.5.1.6, 2.4.2.13 | NZ_CP004372_1_1597387_1598565 | -
rxn16206_c0: 5-methyltetrahydropteroyltri-L-glutamate:L-selenohomocysteine Se-methyltransferase | 5-Methyltetrahydropteroyltri-L-glutamate + Selenohomocysteine <=> Tetrahydropteroyltri-L-glutamate + Selenomethionine | cytosol | 2.1.1.14 | - | -
rxn03264_c0: ATP:L-selenomethione S-adenosyltransferase | H2O + ATP + Selenomethionine => PPi + Phosphate + H+ + Se-Adenosylselenomethionine | cytosol | 2.5.1.6, 2.4.2.13 | NZ_CP004372_1_1597387_1598565 | -